Path2Models BMID000000141316: Taurine and hypotaurine metabolism
Organism: Vibrio vulnificus (strain YJ016)
7 reactions and 19 genes.
The model assigns no subsystems; reactions are grouped by the KEGG pathway of their KEGG reaction, so a group may be only a fragment of its pathway. Arrows are two-way because the pipeline did not curate directions.

1. L-Alanine:NAD+ oxidoreductase (deaminating) (MNXR621_i), EC 1.4.1.1
   H2O + L-alanine zwitterion + NAD(+) ⇌ H(+) + NADH(2-) + NH4(+) + pyruvate  (intracellular)
   Genes: VV1320 or VV1114 or VV2958 or MetaCyc_GJ9W_1375_MONOMER
   KEGG R00396

2. L-glutamate:NAD+ oxidoreductase (deaminating) (MNXR32818_i), EC 1.4.1.2, 1.4.1.3, 1.4.1.4
   H2O + NAD(+) + L-glutamate ⇌ H(+) + NADH(2-) + NH4(+) + 2-oxoglutarate  (intracellular)
   Genes: VV1652 or VV0638 or VV0639 or VV0640 or VV0641 or VVA0892 or MetaCyc_GJ9W_1709_MONOMER
   KEGG R00243

3. Taurine, 2-oxoglutarate:O2 oxidoreductase (sulfite-forming) (MNXR4987_i), EC 1.14.11.17
   CO(2) + ammonioacetaldehyde + succinate(2-) + HSO(3)(-) ⇌ 2-oxoglutarate + taurine + dioxygen  (intracellular)
   Genes: VVA0231
   KEGG R05320

4. 3-Sulfo-L-alanine carboxy-lyase (taurine-forming) (MNXR3211_i), EC 4.1.1.-, 4.1.1.15, 4.1.1.29
   H(+) + L-cysteate(1-) ⇌ CO(2) + taurine  (intracellular)
   Genes: VV1442
   KEGG R01682

5. 3-Sulfino-L-alanine carboxy-lyase (MNXR215_i), EC 4.1.1.15, 4.1.1.29
   H(+) + 3-sulfino-L-alanine ⇌ CO(2) + hypotaurine zwitterion  (intracellular)
   Genes: VV1442
   KEGG R02466

6. acetyl-CoA:phosphate acetyltransferase (MNXR4502_i), EC 2.3.1.8
   CoA + acetyl phosphate(2-) ⇌ acetyl-CoA(4-) + phosphate  (intracellular)
   Genes: VV2134 or MetaCyc_GJ9W_2191_MONOMER
   KEGG R00230

7. ATP:acetate phosphotransferase (MNXR390_i), EC 2.7.2.1, 2.7.2.15
   acetyl phosphate(2-) + ADP ⇌ acetate + ATP  (intracellular)
   Genes: VV2133 or VVA0658 or MetaCyc_GJ9W_4054_MONOMER or MetaCyc_GJ9W_2190_MONOMER
   KEGG R00315